Path2Models BMID000000141390: D-Glutamine and D-glutamate metabolism
Organism: Shigella boydii serotype 4 (strain Sb227)
7 reactions and 19 genes.
The model assigns no subsystems; reactions are grouped by the KEGG pathway of their KEGG reaction, so a group may be only a fragment of its pathway. Arrows are two-way because the pipeline did not curate directions.

1. L-Glutamine amidohydrolase, EC 1.4.1.13, 1.4.7.1, 3.5.1.2, 3.5.1.38, 4.3.3.6, 6.3.5.4, 6.3.5.5
   H2O + L-glutamine zwitterion ⇌ NH4(+) + L-glutamate  (intracellular)
   Genes: SBO_0387 or SBO_3882 or MetaCyc_GJFL_533_MONOMER or MetaCyc_GJFL_31_MONOMER or MetaCyc_GJFL_32_MONOMER or MetaCyc_GJFL_386_MONOMER or MetaCyc_GJFL_3166_MONOMER or MetaCyc_GJFL_3167_MONOMER

2. L-Glutamate:NADP+ oxidoreductase (deaminating), EC 1.4.1.13, 1.4.1.2, 1.4.1.3, 1.4.1.4
   H2O + NADP(+) + L-glutamate ⇌ H(+) + NH4(+) + 2-oxoglutarate + NADPH  (intracellular)
   Genes: SBO_1328 or SBO_2219 or SBO_3169 or SBO_3170 or MetaCyc_GJFL_1325_MONOMER or MetaCyc_GJFL_3166_MONOMER or MetaCyc_GJFL_3167_MONOMER

3. L-glutamate:NAD+ oxidoreductase (deaminating), EC 1.4.1.2, 1.4.1.3, 1.4.1.4
   H2O + NAD(+) + L-glutamate ⇌ H(+) + NADH(2-) + NH4(+) + 2-oxoglutarate  (intracellular)
   Genes: SBO_1328 or SBO_2219 or SBO_3169 or SBO_3170

4. D-Glutamine amidohydrolase, EC 3.5.1.2, 3.5.1.35, 3.5.1.38
   NH4(+) + D-glutamate ⇌ D-glutamine + H2O  (intracellular)
   Genes: SBO_0387

5. glutamate racemase, EC 5.1.1.3
   L-glutamate ⇌ D-glutamate  (intracellular)
   Genes: SBO_3986 or MetaCyc_GJFL_3983_MONOMER

6. UDP-N-acetylmuramoyl-L-alanine:D-glutamate ligase(ADP-forming), EC 6.3.2.9
   H(+) + ADP + phosphate + UDP-N-acetylmuramoyl-L-alanyl-D-glutamate(4-) ⇌ UDP-N-acetylmuramoyl-L-alaninate(3-) + ATP + D-glutamate  (intracellular)
   Genes: SBO_0076 or MetaCyc_GJFL_75_MONOMER

7. UDP-N-acetylmuramate:L-alanine ligase (ADP-forming), EC 6.3.2.8
   H(+) + UDP-N-acetylmuramoyl-L-alaninate(3-) + ADP + phosphate ⇌ ATP + L-alanine zwitterion + UDP-N-acetyl-alpha-D-muramate  (intracellular)
   Genes: SBO_0079 or MetaCyc_GJFL_78_MONOMER

Genes: SBO_1328, SBO_2219, SBO_3169, SBO_3170, MetaCyc_GJFL_1325_MONOMER, MetaCyc_GJFL_3166_MONOMER, MetaCyc_GJFL_3167_MONOMER, SBO_0387, SBO_3882, MetaCyc_GJFL_533_MONOMER, MetaCyc_GJFL_31_MONOMER, MetaCyc_GJFL_32_MONOMER, MetaCyc_GJFL_386_MONOMER, SBO_0079, MetaCyc_GJFL_78_MONOMER, SBO_0076, MetaCyc_GJFL_75_MONOMER, SBO_3986, MetaCyc_GJFL_3983_MONOMER